# Metabolic pathways - Enterobacter sp. R4-368 (part 9 of 9)
KEGG pathway enr01100
Organism: Enterobacter sp. R4-368 (Prokaryotes > Bacteria > Enterobacteria > Enterobacter)
The steps and any description are KEGG's general ones. This genome's genes are matched to them by orthology.

Further reactions:
  O-Acetyl-L-homoserine <=> L-Homocysteine. O-Acetyl-L-homoserine + Thiosulfate + Thioredoxin + H+ <=> L-Homocysteine + Sulfite + Thioredoxin disulfide + Acetate (R02026). Catalysed by cystathionine gamma-synthase: H650_15815.
  Imidazole-4-acetaldehyde <=> Imidazole-4-acetate. Imidazole-4-acetaldehyde + NAD+ + H2O <=> Imidazole-4-acetate + NADH + H+ (R04065, EC 1.2.1.3). Catalysed by aldehyde dehydrogenase (NAD+): H650_03315.
  Mannitol <=> D-Mannitol 1-phosphate. D-Mannitol 1-phosphate + H2O <=> Mannitol + Orthophosphate (R02167, EC 3.1.3.22). Catalysed by mannitol-1-/sugar-/sorbitol-6-phosphatase: H650_07340; mannitol-1-/sugar-/sorbitol-6-/2-deoxyglucose-6-phosphatase: H650_04345.
  D-Mannitol 1-phosphate <=> D-Fructose 6-phosphate. D-Mannitol 1-phosphate + NAD+ <=> D-Fructose 6-phosphate + NADH + H+ (R00758, EC 1.1.1.17). Catalysed by mannitol-1-phosphate 5-dehydrogenase: H650_14355.
  (S)-Lactaldehyde <=> (S)-Lactate. (S)-Lactaldehyde + NAD+ + H2O <=> (S)-Lactate + NADH + H+ (R01446, EC 1.2.1.22). Catalysed by lactaldehyde dehydrogenase / glycolaldehyde dehydrogenase: H650_02245.
  (S)-Lactaldehyde <=> Methylglyoxal. (S)-Lactaldehyde + NAD+ <=> Methylglyoxal + NADH + H+ (R10715, EC 1.1.1.6). Catalysed by glycerol dehydrogenase: gldA.
  Arachidonate <=> Phosphatidylcholine. Phosphatidylcholine + H2O <=> 1-Acyl-sn-glycero-3-phosphocholine + Arachidonate (R01317, EC 3.1.1.4). Catalysed by phospholipase A1/A2: H650_16235.
  Nicotinamide-beta-riboside <=> Nicotinamide. Nicotinamide-beta-riboside + Orthophosphate <=> Nicotinamide + alpha-D-Ribose 1-phosphate (R02294, EC 2.4.2.1). Catalysed by purine-nucleoside phosphorylase: deoD.
  Nicotinamide-beta-riboside <=> Nicotinamide D-ribonucleotide. Nicotinamide D-ribonucleotide + H2O <=> Nicotinamide-beta-riboside + Orthophosphate (R02323, EC 3.1.3.5). Catalysed by 5'-nucleotidase: H650_22160; 5'/3'-nucleotidase: surE; 5'-nucleotidase / UDP-sugar diphosphatase: ushA.
  Nicotinamide D-ribonucleotide <=> NAD+. NAD+ + H2O <=> AMP + Nicotinamide D-ribonucleotide (R00103, EC 3.6.1.22, 3.6.1.9). Catalysed by NAD+ diphosphatase: nudC; nucleoside triphosphate diphosphatase: mazG.
  Nicotinamide D-ribonucleotide <=> NAD+. ATP + Nicotinamide D-ribonucleotide <=> Diphosphate + NAD+ (R00137, EC 2.7.7.1, 2.7.7.18). Catalysed by nicotinate-nucleotide adenylyltransferase: H650_22040; HTH-type transcriptional regulator, transcriptional repressor of NAD biosynthesis genes: H650_16915, H650_18875.
  Nicotinamide D-ribonucleotide <=> Nicotinamide. Nicotinamide D-ribonucleotide + Diphosphate <=> Nicotinamide + 5-Phospho-alpha-D-ribose 1-diphosphate (R01271, EC 2.4.2.12). Catalysed by nicotinamide phosphoribosyltransferase: H650_13210.
  Nicotinamide D-ribonucleotide <=> Nicotinate D-ribonucleotide. Nicotinamide D-ribonucleotide + H2O <=> Nicotinate D-ribonucleotide + Ammonia (R02322, EC 3.5.1.42). Catalysed by nicotinamide-nucleotide amidase: H650_09645.
  Nicotinamide-beta-riboside <=> Nicotinamide D-ribonucleotide. ATP + Nicotinamide-beta-riboside <=> ADP + Nicotinamide D-ribonucleotide (R02324, EC 2.7.1.22). Catalysed by HTH-type transcriptional regulator, transcriptional repressor of NAD biosynthesis genes: H650_16915, H650_18875.
  L-Rhamnose <=> L-Rhamnulose (R02437, EC 5.3.1.14). Catalysed by L-rhamnose isomerase: H650_15540.
  L-Rhamnulose <=> L-Rhamnulose 1-phosphate. ATP + L-Rhamnulose <=> ADP + L-Rhamnulose 1-phosphate (R03014, EC 2.7.1.5). Catalysed by rhamnulokinase: rhaB.
  L-Rhamnulose 1-phosphate <=> Glycerone phosphate. L-Rhamnulose 1-phosphate <=> Glycerone phosphate + (S)-Lactaldehyde (R02263, EC 4.1.2.19). Catalysed by rhamnulose-1-phosphate aldolase: H650_15535.
  Deoxycytidine <=> Deoxyuridine. Deoxycytidine + H2O <=> Deoxyuridine + Ammonia (R02485, EC 3.5.4.5). Catalysed by cytidine deaminase: H650_06490.
  Deoxyuridine <=> dUMP. ATP + Deoxyuridine <=> ADP + dUMP (R02099, EC 2.7.1.21). Catalysed by thymidine kinase: H650_01730.
  Deoxyuridine <=> dUMP. dUMP + H2O <=> Deoxyuridine + Orthophosphate (R02102, EC 3.1.3.5, 3.1.3.89, 3.1.3.-). Catalysed by 5'-nucleotidase: H650_22160; 5'/3'-nucleotidase: surE; 5'-deoxynucleotidase: H650_07330; pyrimidine 5'-nucleotidase: H650_18790; 5'-nucleotidase / UDP-sugar diphosphatase: ushA.
  Deoxyuridine <=> Uracil. Deoxyuridine + Orthophosphate <=> Uracil + 2-Deoxy-D-ribose 1-phosphate (R02484, EC 2.4.2.3, 2.4.2.4, 2.4.2.1). Catalysed by uridine phosphorylase: H650_16300; thymidine phosphorylase: H650_18835; purine-nucleoside phosphorylase: deoD.
  (R)-Lactaldehyde <=> Methylglyoxal. (R)-Lactaldehyde + NAD+ <=> Methylglyoxal + NADH + H+ (R02527, EC 1.1.1.79). Catalysed by glyoxylate/hydroxypyruvate reductase: ghrA.
  (R)-S-Lactoylglutathione <=> Methylglyoxal. (R)-S-Lactoylglutathione <=> Glutathione + Methylglyoxal (R02530, EC 4.4.1.5). Catalysed by lactoylglutathione lyase: H650_04040, H650_07805.
  Mannitol <=> D-Mannitol 1-phosphate. Protein N(pi)-phospho-L-histidine + Mannitol <=> Protein histidine + D-Mannitol 1-phosphate (R02704, EC 2.7.1.197). Catalysed by mannitol PTS system EIICBA or EIICB component: H650_14350.
  beta-D-Fructose 6-phosphate <=> alpha-D-Glucose 6-phosphate. alpha-D-Glucose 6-phosphate <=> beta-D-Fructose 6-phosphate (R02740, EC 5.3.1.9). Catalysed by glucose-6-phosphate isomerase: pgi.
  2-Deoxy-D-ribose 1-phosphate <=> 2-Deoxy-D-ribose 5-phosphate (R02749, EC 5.4.2.7). Catalysed by phosphopentomutase: H650_18840.
  2-Deoxy-D-ribose 5-phosphate <=> D-Glyceraldehyde 3-phosphate. 2-Deoxy-D-ribose 5-phosphate <=> D-Glyceraldehyde 3-phosphate + Acetaldehyde (R01066, EC 4.1.2.4). Catalysed by deoxyribose-phosphate aldolase: H650_18830.
  2-Deoxy-D-ribose 5-phosphate <=> Deoxyribose. 2-Deoxy-D-ribose 5-phosphate + ADP <=> Deoxyribose + ATP (R02750, EC 2.7.1.15). Catalysed by ribokinase: H650_15245.
  3-Oxoacyl-[acyl-carrier protein] <=> (3R)-3-Hydroxyacyl-[acyl-carrier protein]. (3R)-3-Hydroxyacyl-[acyl-carrier protein] + NADP+ <=> 3-Oxoacyl-[acyl-carrier protein] + NADPH + H+ (R02767, EC 1.1.1.100). Catalysed by 3-oxoacyl-[acyl-carrier protein] reductase: H650_07030, H650_21645, H650_23670, H650_24085, H650_24185, fabG.
  (3R)-3-Hydroxyacyl-[acyl-carrier protein] <=> trans-2,3-Dehydroacyl-[acyl-carrier protein]. (3R)-3-Hydroxyacyl-[acyl-carrier protein] <=> trans-2,3-Dehydroacyl-[acyl-carrier protein] + H2O (R10208, EC 4.2.1.59). Catalysed by 3-hydroxyacyl-[acyl-carrier protein] dehydratase / trans-2-decenoyl-[acyl-carrier protein] isomerase: H650_23560; 3-hydroxyacyl-[acyl-carrier-protein] dehydratase: H650_19680.
  UDP-N-acetylmuramoyl-L-alanine <=> UDP-N-acetylmuramoyl-L-alanyl-D-glutamate. ATP + UDP-N-acetylmuramoyl-L-alanine + D-Glutamate <=> ADP + Orthophosphate + UDP-N-acetylmuramoyl-L-alanyl-D-glutamate (R02783, EC 6.3.2.9). Catalysed by UDP-N-acetylmuramoylalanine--D-glutamate ligase: murD (H650_19270).
  UDP-N-acetylmuramoyl-L-alanyl-gamma-D-glutamyl-L-lysine <=> UDPMurNAc(oyl-L-Ala-D-gamma-Glu-L-Lys-D-Ala-D-Ala). ATP + UDP-N-acetylmuramoyl-L-alanyl-gamma-D-glutamyl-L-lysine + D-Alanyl-D-alanine <=> ADP + Orthophosphate + UDPMurNAc(oyl-L-Ala-D-gamma-Glu-L-Lys-D-Ala-D-Ala) (R04573, EC 6.3.2.10). Catalysed by UDP-N-acetylmuramoyl-tripeptide--D-alanyl-D-alanine ligase: murF.
  UDPMurNAc(oyl-L-Ala-D-gamma-Glu-L-Lys-D-Ala-D-Ala) <=> MurAc(oyl-L-Ala-D-gamma-Glu-L-Lys-D-Ala-D-Ala)-diphospho-undecaprenol. UDPMurNAc(oyl-L-Ala-D-gamma-Glu-L-Lys-D-Ala-D-Ala) + di-trans,poly-cis-Undecaprenyl phosphate <=> UMP + MurAc(oyl-L-Ala-D-gamma-Glu-L-Lys-D-Ala-D-Ala)-diphospho-undecaprenol (R05629, EC 2.7.8.13). Catalysed by phospho-N-acetylmuramoyl-pentapeptide-transferase: mraY.
  MurAc(oyl-L-Ala-D-gamma-Glu-L-Lys-D-Ala-D-Ala)-diphospho-undecaprenol <=> Undecaprenyl-diphospho-N-acetylmuramoyl-(N-acetylglucosamine)-L-alanyl-gamma-D-glutamyl-L-lysyl-D-alanyl-D-alanine. MurAc(oyl-L-Ala-D-gamma-Glu-L-Lys-D-Ala-D-Ala)-diphospho-undecaprenol + UDP-N-acetyl-alpha-D-glucosamine <=> Undecaprenyl-diphospho-N-acetylmuramoyl-(N-acetylglucosamine)-L-alanyl-gamma-D-glutamyl-L-lysyl-D-alanyl-D-alanine + UDP (R05662, EC 2.4.1.227). Catalysed by UDP-N-acetylglucosamine--N-acetylmuramyl-(pentapeptide) pyrophosphoryl-undecaprenol N-acetylglucosamine transferase: murG.
  XTP <=> Xanthosine 5'-phosphate. XTP + H2O <=> Xanthosine 5'-phosphate + Diphosphate (R02720, EC 3.6.1.66). Catalysed by XTP/dITP diphosphohydrolase: H650_11020.
  Pantetheine <=> Pantetheine 4'-phosphate. ATP + Pantetheine <=> ADP + Pantetheine 4'-phosphate (R02971, EC 2.7.1.33). Catalysed by type I pantothenate kinase: H650_16440.
  3-Mercaptolactate <=> Mercaptopyruvate. 3-Mercaptolactate + NAD+ <=> Mercaptopyruvate + NADH + H+ (R03104, EC 1.1.1.27). Catalysed by L-lactate dehydrogenase: H650_03395.
  UDP-N-acetylmuramoyl-L-alanine <=> UDP-N-acetylmuramate. ATP + UDP-N-acetylmuramate + L-Alanine <=> ADP + Orthophosphate + UDP-N-acetylmuramoyl-L-alanine (R03193, EC 6.3.2.8). Catalysed by UDP-N-acetylmuramate--alanine ligase: murC (H650_19285).
  O-Acetyl-L-homoserine <=> L-Cystathionine. O-Acetyl-L-homoserine + L-Cysteine <=> L-Cystathionine + Acetate (R03217, EC 2.5.1.48). Catalysed by cystathionine gamma-synthase: H650_15815.
  4-Trimethylammoniobutanal <=> 4-Trimethylammoniobutanoate. 4-Trimethylammoniobutanal + NAD+ + H2O <=> 4-Trimethylammoniobutanoate + NADH + H+ (R03283, EC 1.2.1.3). Catalysed by aldehyde dehydrogenase (NAD+): H650_03315.
  2',3'-Cyclic AMP <=> 3'-AMP. 2',3'-Cyclic AMP + H2O <=> 3'-AMP (R03537, EC 3.1.4.16). Catalysed by 2',3'-cyclic-nucleotide 2'-phosphodiesterase / 3'-nucleotidase: cpdB (H650_17720).
  3'-AMP <=> Adenosine. 3'-AMP + H2O <=> Adenosine + Orthophosphate (R01562, EC 3.1.3.6). Catalysed by 2',3'-cyclic-nucleotide 2'-phosphodiesterase / 3'-nucleotidase: cpdB; 5'/3'-nucleotidase: surE.
  2',3'-Cyclic UMP <=> 3'-UMP. 2',3'-Cyclic UMP + H2O <=> 3'-UMP (R03538, EC 3.1.4.16). Catalysed by 2',3'-cyclic-nucleotide 2'-phosphodiesterase / 3'-nucleotidase: cpdB.
  3'-UMP <=> Uridine. 3'-UMP + H2O <=> Uridine + Orthophosphate (R01877, EC 3.1.3.6). Catalysed by 2',3'-cyclic-nucleotide 2'-phosphodiesterase / 3'-nucleotidase: cpdB; 5'/3'-nucleotidase: surE.
  Carbamate <=> Carbamoyl phosphate. ATP + Carbamate <=> ADP + Carbamoyl phosphate (R01395, EC 2.7.2.2, 6.3.5.5). Catalysed by carbamate kinase: H650_17985; carbamoyl-phosphate synthase large subunit: carB; carbamoyl-phosphate synthase small subunit: H650_19055.
  L-Selenocysteine <=> L-Alanine + Hydrogen selenide. L-Selenocysteine + Reduced acceptor <=> Hydrogen selenide + L-Alanine + Acceptor (R03599, EC 4.4.1.16). Catalysed by cysteine desulfurase / selenocysteine lyase: H650_04145.
  Hydrogen selenide <=> Selenophosphoric acid. ATP + Hydrogen selenide + H2O <=> AMP + Selenophosphoric acid + Orthophosphate (R03595, EC 2.7.9.3). Catalysed by selenide, water dikinase: H650_04455.
  Selenophosphoric acid <=> L-Selenocysteinyl-tRNA(Sec). L-Seryl-tRNA(Sec) + Selenophosphoric acid <=> L-Selenocysteinyl-tRNA(Sec) + Orthophosphate (R08219, EC 2.9.1.1). Catalysed by L-seryl-tRNA(Ser) seleniumtransferase: H650_14340, H650_17880.
  Linoleate <=> Phosphatidylcholine. Phosphatidylcholine + H2O <=> 1-Acyl-sn-glycero-3-phosphocholine + Linoleate (R07064, EC 3.1.1.4). Catalysed by phospholipase A1/A2: H650_16235.
  Glutaminyl-tRNA <=> L-Glutamine. ATP + L-Glutamine + tRNA(Gln) <=> AMP + Diphosphate + Glutaminyl-tRNA (R03652, EC 6.1.1.18). Catalysed by glutaminyl-tRNA synthetase: H650_22190.
  Phylloquinone <=> Phylloquinol. Phylloquinone + NADH + H+ <=> Phylloquinol + NAD+ (R03816, EC 1.6.5.2). Catalysed by NAD(P)H dehydrogenase (quinone): H650_09980, H650_18485; NAD(P)H dehydrogenase (quinone): H650_18355, H650_23775; NAD(P)H dehydrogenase (quinone): H650_17710.
  2',3'-Cyclic CMP <=> 3'-CMP. 2',3'-Cyclic CMP + H2O <=> 3'-CMP (R03929, EC 3.1.4.16). Catalysed by 2',3'-cyclic-nucleotide 2'-phosphodiesterase / 3'-nucleotidase: cpdB.
  3'-CMP <=> Cytidine. 3'-CMP + H2O <=> Cytidine + Orthophosphate (R02370, EC 3.1.3.6). Catalysed by 2',3'-cyclic-nucleotide 2'-phosphodiesterase / 3'-nucleotidase: cpdB; 5'/3'-nucleotidase: surE.
  3-Hydroxyisovaleryl-CoA <=> 3-Methylcrotonyl-CoA. 3-Hydroxyisovaleryl-CoA <=> 3-Methylcrotonyl-CoA + H2O (R04137, EC 4.2.1.17). Catalysed by 3-hydroxyacyl-CoA dehydrogenase / enoyl-CoA hydratase / 3-hydroxybutyryl-CoA epimerase: fadJ; 3-hydroxyacyl-CoA dehydrogenase / enoyl-CoA hydratase / 3-hydroxybutyryl-CoA epimerase / enoyl-CoA isomerase: fadB.
  Globoside <=> alpha-D-Galactosyl-(1->4)-beta-D-galactosyl-(1->4)-beta-D-glucosyl-(1<->1)-ceramide. alpha-D-Galactosyl-(1->4)-beta-D-galactosyl-(1->4)-beta-D-glucosyl-(1<->1)-ceramide + N-Acetyl-D-galactosamine <=> Globoside + H2O (R04184, EC 3.2.1.52). Catalysed by hexosaminidase: H650_17945, H650_22200.
  (2S,3S)-3-Hydroxy-2-methylbutanoyl-CoA <=> 2-Methylacetoacetyl-CoA. (2S,3S)-3-Hydroxy-2-methylbutanoyl-CoA + NAD+ <=> 2-Methylacetoacetyl-CoA + NADH + H+ (R04203, EC 1.1.1.35). Catalysed by 3-hydroxyacyl-CoA dehydrogenase / enoyl-CoA hydratase / 3-hydroxybutyryl-CoA epimerase: fadJ; 3-hydroxyacyl-CoA dehydrogenase / enoyl-CoA hydratase / 3-hydroxybutyryl-CoA epimerase / enoyl-CoA isomerase: fadB.
  (2S,3S)-3-Hydroxy-2-methylbutanoyl-CoA <=> 2-Methylbut-2-enoyl-CoA. (2S,3S)-3-Hydroxy-2-methylbutanoyl-CoA <=> 2-Methylbut-2-enoyl-CoA + H2O (R04204, EC 4.2.1.17). Catalysed by 3-hydroxyacyl-CoA dehydrogenase / enoyl-CoA hydratase / 3-hydroxybutyryl-CoA epimerase: fadJ; 3-hydroxyacyl-CoA dehydrogenase / enoyl-CoA hydratase / 3-hydroxybutyryl-CoA epimerase / enoyl-CoA isomerase: fadB.
  N-Acetyl-D-galactosaminyl-(N-acetylneuraminyl)-D-galactosyl-D-glucosylceramide <=> GM3. N-Acetyl-D-galactosaminyl-(N-acetylneuraminyl)-D-galactosyl-D-glucosylceramide + H2O <=> GM3 + N-Acetyl-D-galactosamine (R04586, EC 3.2.1.52). Catalysed by hexosaminidase: H650_17945, H650_22200.
  5-Hydroxyindoleacetaldehyde <=> 5-Hydroxyindoleacetate. 5-Hydroxyindoleacetaldehyde + NAD+ + H2O <=> 5-Hydroxyindoleacetate + H+ + NADH (R04903, EC 1.2.1.3). Catalysed by aldehyde dehydrogenase (NAD+): H650_03315.
  Se-Methyl-L-selenocysteine <=> Methaneselenol. Se-Methyl-L-selenocysteine + H2O <=> Pyruvate + Ammonia + Methaneselenol (R09366, EC 4.4.1.1). Catalysed by cystathionine gamma-lyase: H650_10525.
  L-Selenocysteine <=> L-Selenocystathionine. O-Phosphorylhomoserine + L-Selenocysteine <=> L-Selenocystathionine + Orthophosphate (R04944, EC 2.5.1.48). Catalysed by cystathionine gamma-synthase: H650_15815.
  L-Selenocystathionine <=> Selenohomocysteine. L-Selenocystathionine + H2O <=> Selenohomocysteine + Ammonia + Pyruvate (R04941, EC 4.4.1.13). Catalysed by cysteine-S-conjugate beta-lyase: H650_11515; cysteine-S-conjugate beta-lyase: H650_03875.
  Selenohomocysteine <=> L-Selenomethionine. Selenohomocysteine + 5-Methyltetrahydropteroyltri-L-glutamate <=> L-Selenomethionine + Tetrahydropteroyltri-L-glutamate (R09365, EC 2.1.1.13, 2.1.1.14). Catalysed by 5-methyltetrahydrofolate--homocysteine methyltransferase: metH; 5-methyltetrahydropteroyltriglutamate--homocysteine methyltransferase: H650_16275.
  L-Selenomethionine <=> Methaneselenol. L-Selenomethionine + H2O <=> Methaneselenol + Ammonia + 2-Oxobutanoate (R04770, EC 4.4.1.1). Catalysed by cystathionine gamma-lyase: H650_10525.
  L-Selenomethionine <=> Selenomethionyl-tRNA(Met). ATP + L-Selenomethionine + tRNA(Met) <=> AMP + Diphosphate + Selenomethionyl-tRNA(Met) (R04773, EC 6.1.1.10). Catalysed by methionyl-tRNA synthetase: metG (H650_06365).
  L-Selenocysteine <=> L-Selenocystathionine. O-Succinyl-L-homoserine + L-Selenocysteine <=> L-Selenocystathionine + Succinate (R04946, EC 2.5.1.48). Catalysed by cystathionine gamma-synthase: H650_15815.
  GA2 <=> Lactosylceramide. GA2 + H2O <=> Lactosylceramide + N-Acetyl-D-galactosamine (R03492, EC 3.2.1.52). Catalysed by hexosaminidase: H650_17945, H650_22200.
  2',3'-Cyclic GMP <=> Guanosine 3'-phosphate. 2',3'-Cyclic GMP + H2O <=> Guanosine 3'-phosphate (R05135, EC 3.1.4.16). Catalysed by 2',3'-cyclic-nucleotide 2'-phosphodiesterase / 3'-nucleotidase: cpdB.
  Guanosine 3'-phosphate <=> Guanosine. Guanosine 3'-phosphate + H2O <=> Guanosine + Orthophosphate (R02148, EC 3.1.3.6). Catalysed by 2',3'-cyclic-nucleotide 2'-phosphodiesterase / 3'-nucleotidase: cpdB; 5'/3'-nucleotidase: surE.
  trans-3-Chloroacrylic acid <=> trans-3-Chloroallyl aldehyde. trans-3-Chloroallyl aldehyde + H2O <=> trans-3-Chloroacrylic acid + 2 H+ (R05237, EC 1.2.1.3). Catalysed by aldehyde dehydrogenase (NAD+): H650_03315.
  trans-3-Chloroallyl aldehyde <=> trans-3-Chloro-2-propene-1-ol. trans-3-Chloro-2-propene-1-ol + NAD+ <=> trans-3-Chloroallyl aldehyde + NADH + H+ (R05233, EC 1.1.1.1). Catalysed by alcohol dehydrogenase: H650_15510; S-(hydroxymethyl)glutathione dehydrogenase / alcohol dehydrogenase: H650_02290; acetaldehyde dehydrogenase / alcohol dehydrogenase: H650_01735; alcohol dehydrogenase, propanol-preferring: H650_01045, adhP.
  cis-3-Chloroacrylic acid <=> cis-3-Chloroallyl aldehyde. cis-3-Chloroallyl aldehyde + H2O <=> cis-3-Chloroacrylic acid + 2 H+ (R05238, EC 1.2.1.3). Catalysed by aldehyde dehydrogenase (NAD+): H650_03315.
  cis-3-Chloroallyl aldehyde <=> cis-3-Chloro-2-propene-1-ol. cis-3-Chloro-2-propene-1-ol + NAD+ <=> cis-3-Chloroallyl aldehyde + NADH + H+ (R05234, EC 1.1.1.1). Catalysed by alcohol dehydrogenase: H650_15510; S-(hydroxymethyl)glutathione dehydrogenase / alcohol dehydrogenase: H650_02290; acetaldehyde dehydrogenase / alcohol dehydrogenase: H650_01735; alcohol dehydrogenase, propanol-preferring: H650_01045, adhP.
  Chloroacetic acid <=> Chloroacetaldehyde. Chloroacetaldehyde + NAD+ + H2O <=> Chloroacetic acid + NADH + H+ (R05286, EC 1.2.1.3). Catalysed by aldehyde dehydrogenase (NAD+): H650_03315.
  cis-2-Chloro-4-carboxymethylenebut-2-en-1,4-olide <=> 2-Chloromaleylacetate. cis-2-Chloro-4-carboxymethylenebut-2-en-1,4-olide + H2O <=> 2-Chloromaleylacetate (R05511, EC 3.1.1.45). Catalysed by carboxymethylenebutenolidase: H650_16295.
  D-Galactarate <=> 5-Dehydro-4-deoxy-D-glucarate. D-Galactarate <=> 5-Dehydro-4-deoxy-D-glucarate + H2O (R05608, EC 4.2.1.42). Catalysed by galactarate dehydratase: garD (H650_12210); L-talarate/galactarate dehydratase: H650_02680.
  Reduced riboflavin <=> Riboflavin. Reduced riboflavin + NADP+ <=> Riboflavin + NADPH + H+ (R05707, EC 1.5.1.41). Catalysed by NAD(P)H-flavin reductase: fre.
  Cobalt-precorrin 3 <=> Cobalt-precorrin 4. Cobalt-precorrin 3 + S-Adenosyl-L-methionine <=> Cobalt-precorrin 4 + S-Adenosyl-L-homocysteine (R05809, EC 2.1.1.131). Catalysed by precorrin-3B C17-methyltransferase / cobalt-factor III methyltransferase: cbiH.
  D-Sorbitol <=> Sorbitol 6-phosphate. Protein N(pi)-phospho-L-histidine + D-Sorbitol <=> Protein histidine + Sorbitol 6-phosphate (R05820, EC 2.7.1.198). Catalysed by glucitol/sorbitol PTS system EIIA component: H650_09680; glucitol/sorbitol PTS system EIIB component: srlE (H650_09675); glucitol/sorbitol PTS system EIIC component: srlA (H650_09670).
  Sorbitol 6-phosphate <=> D-Fructose 6-phosphate. Sorbitol 6-phosphate + NAD+ <=> D-Fructose 6-phosphate + NADH + H+ (R07133, EC 1.1.1.140). Catalysed by sorbitol-6-phosphate 2-dehydrogenase: H650_09685.
  L-Allothreonine <=> Glycine. L-Allothreonine <=> Glycine + Acetaldehyde (R06171, EC 4.1.2.48). Catalysed by threonine aldolase: H650_23195.
  1-(1-Alkenyl)-sn-glycero-3-phosphoethanolamine <=> O-1-Alk-1-enyl-2-acyl-sn-glycero-3-phosphoethanolamine. O-1-Alk-1-enyl-2-acyl-sn-glycero-3-phosphoethanolamine + H2O <=> 1-(1-Alkenyl)-sn-glycero-3-phosphoethanolamine + Carboxylate (R07379, EC 3.1.1.4). Catalysed by phospholipase A1/A2: H650_16235.
  (R)-Lipoate <=> Lipoyl-AMP. ATP + (R)-Lipoate <=> Diphosphate + Lipoyl-AMP (R07770, EC 6.3.1.20). Catalysed by lipoate---protein ligase: lplA.
  4-Fluoromuconolactone <=> 2-Maleylacetate. 4-Fluoromuconolactone + H2O <=> 2-Maleylacetate + Hydrofluoric acid (R08121, EC 3.1.1.45). Catalysed by carboxymethylenebutenolidase: H650_16295.
  Reduced riboflavin <=> Riboflavin. Reduced riboflavin + NAD+ <=> Riboflavin + NADH + H+ (R09750, EC 1.5.1.41). Catalysed by NAD(P)H-flavin reductase: fre.
  Linamarin <=> Acetone cyanohydrin. Linamarin + H2O <=> Acetone cyanohydrin + beta-D-Glucose (R10040, EC 3.2.1.21). Catalysed by beta-glucosidase: H650_06425.
  Biotin sulfoxide <=> Biotin. Biotin sulfoxide + NADPH + H+ <=> Biotin + NADP+ + H2O (R10127, EC 1.-.-.-). Catalysed by biotin/methionine sulfoxide reductase: bisC (H650_14180).
  Propane-1,2-diol <=> Hydroxyacetone. Propane-1,2-diol + NAD+ <=> Hydroxyacetone + NADH + H+ (R10717, EC 1.1.1.6). Catalysed by glycerol dehydrogenase: gldA.
  L-Allothreonine <=> L-2-Amino-3-oxobutanoic acid. L-Allothreonine + NADP+ <=> L-2-Amino-3-oxobutanoic acid + NADPH + H+ (R10851, EC 1.1.1.381). Catalysed by 3-hydroxy acid dehydrogenase / malonic semialdehyde reductase: H650_03490.
  (S)-2-Aminobutanoate <=> 2-Oxobutanoate. (S)-2-Aminobutanoate + 2-Oxoglutarate <=> 2-Oxobutanoate + L-Glutamate (R10991, EC 2.6.1.42). Catalysed by branched-chain amino acid aminotransferase: H650_16010.
  (S)-2-Aminobutanoate <=> gamma-L-Glutamyl-L-2-aminobutyrate. ATP + L-Glutamate + (S)-2-Aminobutanoate <=> ADP + Orthophosphate + gamma-L-Glutamyl-L-2-aminobutyrate (R10993, EC 6.3.2.2). Catalysed by glutamate---cysteine ligase: H650_09580.
  gamma-L-Glutamyl-L-2-aminobutyrate <=> Ophthalmate. ATP + gamma-L-Glutamyl-L-2-aminobutyrate + Glycine <=> ADP + Orthophosphate + Ophthalmate (R10994, EC 6.3.2.3). Catalysed by glutathione synthase: H650_10975.
  (R)-Lipoate <=> Enzyme N6-(lipoyl)lysine. ATP + (R)-Lipoate + [Lipoyl-carrier protein]-L-lysine <=> Protein N6-(lipoyl)lysine + AMP + Diphosphate (R11143, EC 6.3.1.20). Catalysed by lipoate---protein ligase: lplA.
  Oxamate <=> Oxalate. Oxamate + H2O <=> Oxalate + Ammonia (R11617, EC 3.5.1.126). Catalysed by oxamate amidohydrolase: H650_20070.
  H. pylori KDO2-lipid IVA <=> Stearoyl-KDO2-lipid IVA. Octadecanoyl-[acyl-carrier protein] + H. pylori KDO2-lipid IVA <=> Stearoyl-KDO2-lipid IVA + Acyl-carrier protein (R12193, EC 2.3.1.-). Catalysed by Kdo2-lipid IVA lauroyltransferase/acyltransferase: H650_24350.
  Acyl-[acyl-carrier protein] <=> Acyl phosphate. Acyl-[acyl-carrier protein] + Orthophosphate <=> Acyl phosphate + Acyl-carrier protein (R12240, EC 2.3.1.274). Catalysed by phosphate acyltransferase: H650_24545.
  (R)-Lipoate <=> Lipoylprotein. ATP + (R)-Lipoate + Glycine cleavage system H <=> Lipoylprotein + AMP + Diphosphate (R12433, EC 6.3.1.20). Catalysed by lipoate---protein ligase: lplA.
  Dihydrolipoate <=> Dihydrolipoyl-AMP. ATP + Dihydrolipoate <=> Dihydrolipoyl-AMP + Diphosphate (R12434). Catalysed by lipoate---protein ligase: lplA.
  Daidzin <=> Daidzein. Daidzin + H2O <=> Daidzein + beta-D-Glucose (R13051, EC 3.2.1.21). Catalysed by beta-glucosidase: H650_06425.
  Acyl-[acyl-carrier protein] + Malonyl-[acyl-carrier protein] <=> 3-Oxoacyl-[acyl-carrier protein] + CO2 + Acyl-carrier protein (R02768, EC 2.3.1.179, 2.3.1.41). Catalysed by 3-oxoacyl-[acyl-carrier-protein] synthase I: H650_07520; 3-oxoacyl-[acyl-carrier-protein] synthase II: H650_07045, H650_19835, H650_24575.

Other genes on the map:
  H650_22375: hypothetical protein [K00424; EC 7.1.1.7]
  H650_15175: F0F1 ATP synthase subunit A [K02108]
  H650_15165: F0F1 ATP synthase subunit B [K02109]
  H650_15170: F0F1 ATP synthase subunit C [K02110]
  H650_15155: F0F1 ATP synthase subunit alpha [K02111; EC 7.1.2.2, 7.2.2.1]
  H650_15145: F0F1 ATP synthase subunit beta [K02112; EC 7.1.2.2, 7.2.2.1]
  H650_15160: F0F1 ATP synthase subunit delta [K02113]
  atpC (H650_15140): F0F1 ATP synthase subunit epsilon [K02114]
  H650_15150: F0F1 ATP synthase subunit gamma [K02115]
  H650_20640: cytochrome O ubiquinol oxidase [K02299]
  H650_20635: hypothetical protein [K02300]
  nagB (H650_22175): glucosamine-6-phosphate deaminase [K02564; EC 3.5.99.6]
  H650_14455: ADP-heptose:LPS heptosyl transferase [K02841; EC 2.4.99.23]
  H650_14450: ADP-heptose:LPS heptosyl transferase [K02843; EC 2.4.99.24]
  H650_14465: hypothetical protein [K02844; EC 2.4.1.-]
  H650_14470: hypothetical protein [K02847; EC 2.4.99.26]
  H650_14460: hypothetical protein [K02849; EC 2.4.99.25]
  H650_14490: hypothetical protein [K03280; EC 2.4.1.56]
  H650_19250: cell division protein FtsI [K03587; EC 3.4.16.4]
  mtgA (H650_12570): monofunctional biosynthetic peptidoglycan transglycosylase [K03814; EC 2.4.99.28]
  H650_24645: NADH dehydrogenase [K03885; EC 1.6.5.9]
  mrcB (H650_19535): bifunctional glycosyl transferase/transpeptidase [K05365; EC 2.4.99.28, 3.4.16.4]
  mrcA (H650_13380): penicillin-binding protein 1a [K05366; EC 2.4.99.28, 3.4.16.4]
  H650_08400: penicillin-binding protein 1C [K05367; EC 2.4.99.28]
  H650_22010: penicillin-binding protein 2 [K05515; EC 3.4.16.4]
  H650_05885: D-alanyl-D-alanine carboxypeptidase [K07258; EC 3.4.16.4]
  H650_21995: D-alanyl-D-alanine carboxypeptidase [K07258; EC 3.4.16.4]
  H650_23025: D-alanyl-D-alanine carboxypeptidase [K07258; EC 3.4.16.4]
  H650_12445: D-alanyl-D-alanine carboxypeptidase [K07259; EC 3.4.16.4, 3.4.21.-]
  H650_12270: hypothetical protein [K24843]
  H650_04720: hypothetical protein [K29029; EC 5.3.2.2]

Modules complete in this genome:
  Valine/isoleucine biosynthesis, pyruvate => valine / 2-oxobutanoate => isoleucine (M00019)
  Serine biosynthesis, glycerate-3P => serine (M00020)
  Cysteine biosynthesis, serine => cysteine (M00021)
  Shikimate pathway, phosphoenolpyruvate + erythrose-4P => chorismate (M00022)
  Tryptophan biosynthesis, chorismate => tryptophan (M00023)
  Phenylalanine biosynthesis, chorismate => phenylpyruvate => phenylalanine (M00024)
  Tyrosine biosynthesis, chorismate => HPP => tyrosine (M00025)
  GABA (gamma-Aminobutyrate) shunt (M00027)
  Riboflavin biosynthesis, plants and bacteria, GTP => riboflavin/FMN/FAD (M00125)
  Tetrahydrofolate biosynthesis, GTP => THF (M00126)
  Fumarate reductase, prokaryotes (M00150)
  C10-C20 isoprenoid biosynthesis, bacteria (M00364)
  Histidine biosynthesis, PRPP => histidine (M00026)
  Ornithine biosynthesis, glutamate => ornithine (M00028)
  Thiamine biosynthesis, prokaryotes, AIR (+ DXP/tyrosine) => TMP/TPP (M00127)
  De novo purine biosynthesis, PRPP + glutamine => IMP (M00048)
  Adenine ribonucleotide biosynthesis, IMP => ADP,ATP (M00049)
  Guanine ribonucleotide biosynthesis, IMP => GDP,GTP (M00050)
  De novo pyrimidine biosynthesis, glutamine (+ PRPP) => UMP (M00051)
  Pyrimidine ribonucleotide biosynthesis, UMP => UDP/UTP,CDP/CTP (M00052)
  Deoxyribonucleotide biosynthesis, ADP/GDP/CDP/UDP => dATP/dGTP/dCTP/dUTP (M00053)
  Methionine salvage pathway (M00034)
  beta-Oxidation, acyl-CoA synthesis (M00086)
  KDO2-lipid A biosynthesis, Raetz pathway, LpxL-LpxM type (M00060)
  Glucuronate degradation, glucuronate => pyruvate + glyceraldehyde-3P (M00061)
  CMP-KDO biosynthesis, ribulose-5P => CMP-KDO (M00063)
  ADP-LDmanHep biosynthesis, sedoheptulose-7P => ADP-LDmanHep (M00064)
  Cytochrome bd ubiquinol oxidase (M00153)
  Cysteine biosynthesis, homocysteine + serine => cysteine (M00338)
  Histidine degradation, histidine => N-formiminoglutamate => glutamate (M00045)
  NADH:quinone oxidoreductase, prokaryotes (M00144)
  Succinate dehydrogenase, prokaryotes (M00149)
  Citrate cycle, first carbon oxidation, oxaloacetate => 2-oxoglutarate (M00010)
  Citrate cycle, second carbon oxidation, 2-oxoglutarate => oxaloacetate (M00011)
  Glyoxylate cycle (M00012)
  Glycolysis, core module involving three-carbon compounds (M00002)
  Gluconeogenesis, oxaloacetate => fructose-6P (M00003)
  Pentose phosphate pathway (Pentose phosphate cycle) (M00004)
  PRPP biosynthesis, ribose-5P => PRPP (M00005)
  Pentose phosphate pathway, oxidative phase, glucose-6P => ribulose-5P (M00006)
  Glycolysis (Embden-Meyerhof pathway), glucose => pyruvate (M00001)
  NAD biosynthesis, aspartate => quinolinate => NAD (M00115)
  Menaquinone biosynthesis, chorismate (+ polyprenyl-PP) => menaquinol (M00116)
  Ubiquinone biosynthesis, prokaryotes, chorismate (+ polyprenyl-PP) => ubiquinol (M00117)
  Glutathione biosynthesis, glutamate => glutathione (M00118)
  Pantothenate biosynthesis, valine/L-aspartate => pantothenate (M00119)
  Pentose phosphate pathway, non-oxidative phase, fructose-6P => ribose-5P (M00007)
  Entner-Doudoroff pathway, glucose-6P => glyceraldehyde-3P + pyruvate (M00008)
  Citrate cycle (TCA cycle, Krebs cycle) (M00009)
  Proline biosynthesis, glutamate => proline (M00015)
  Lysine biosynthesis, succinyl-DAP pathway, aspartate => lysine (M00016)
  Methionine biosynthesis, aspartate => homoserine => methionine (M00017)
  Threonine biosynthesis, aspartate => homoserine => threonine (M00018)
  Coenzyme A biosynthesis, pantothenate => CoA (M00120)
  Heme biosynthesis, plants and bacteria, glutamate => heme (M00121)
  Cobalamin biosynthesis, cobyrinate a,c-diamide => cobalamin (M00122)
  Biotin biosynthesis, pimeloyl-ACP/CoA => biotin (M00123)
  Pyridoxal phosphate biosynthesis, erythrose-4P => pyridoxal-P (M00124)
  C5 isoprenoid biosynthesis, non-mevalonate pathway (M00096)
  Assimilatory sulfate reduction, sulfate => H2S (M00176)
  UDP-Glc biosynthesis, Glc => UDP-Glc (M00549)
  Betaine biosynthesis, choline => betaine (M00555)
  Glycine cleavage system (M00621)
  Galactose degradation, Leloir pathway, galactose => alpha-D-glucose-1P (M00632)
  Und-P-alpha-L-Ara4N biosynthesis, UDP-Glc => UDP-L-Ara4FN => Und-P-alpha-L-Ara4N (M00761)
  Cytochrome o ubiquinol oxidase (M00417)
  UDP-Gal biosynthesis, Gal => UDP-Gal (M00554)
  Dissimilatory nitrate reduction, nitrate => ammonia (M00530)
  Trehalose biosynthesis, D-glucose-1P => trehalose (M00565)
  Isoleucine biosynthesis, threonine => 2-oxobutanoate => isoleucine (M00570)
  Pimeloyl-ACP biosynthesis, BioC-BioH pathway, malonyl-ACP => pimeloyl-ACP (M00572)
  Galacturonate degradation, bacteria, galacturonate => pyruvate + glyceraldehyde-3P (M00631)
  F-type ATPase, prokaryotes and chloroplasts (M00157)
  Phosphate acetyltransferase-acetate kinase pathway, acetyl-CoA => acetate (M00579)
  Leucine biosynthesis, 2-oxoisovalerate => 2-oxoisocaproate (M00432)
  Fatty acid biosynthesis, initiation (M00082)
  Fatty acid biosynthesis, elongation (M00083)
  CAM (Crassulacean acid metabolism), dark (M00168)
  Pyruvate oxidation, pyruvate => acetyl-CoA (M00307)
  beta-Oxidation (M00087)
  Phosphatidylethanolamine (PE) biosynthesis, PA => PS => PE (M00093)
  Nitrogen fixation, nitrogen => ammonia (M00175)
  Arginine biosynthesis, ornithine => arginine (M00844)
  Siroheme biosynthesis, glutamyl-tRNA => siroheme (M00846)
  Glycogen degradation, glycogen => glucose-6P (M00855)
  dTDP-L-Rha biosynthesis, Glc-1P => dTDP-L-Rha (M00793)
  Glycogen biosynthesis, glucose-1P => glycogen/starch (M00854)
  Arginine succinyltransferase pathway, arginine => glutamate (M00879)
  Lipoic acid biosynthesis, plants and bacteria, octanoyl-ACP => dihydrolipoyl-E2/H (M00881)
  Molybdenum cofactor biosynthesis, GTP => molybdenum cofactor (M00880)
  Pyrimidine deoxyribonucleotide biosynthesis, UDP => dTTP (M00938)
  Proline degradation, proline => glutamate (M00970)
  UDP-GlcNAc biosynthesis, prokaryotes, Fru-6P => UDP-GlcNAc (M00909)
  Thiamine salvage pathway, HMP/HET => TMP (M00899)
  Ubiquinone biosynthesis, O2-independent, prokaryotes, chorismate (+ polyprenyl-PP) => ubiquinol (M00989)
  UDP-MurNAc biosynthesis, Fru-6P => UDP-MurNAc (M00995)
  GDP-L-Fuc biosynthesis, GDP-Man => GDP-L-Fuc (M01016)
  PreQ1 biosynthesis, GTP => 7-Aminomethyl-7-deazaguanine (M00988)
  UDP-GlcA/GalA biosynthesis, UDP-Glc => UDP-GlcA => UDP-GalA (M00999)
  UDP-ManNAcA biosynthesis, UDP-GlcNAc => UDP-ManNAcA (M01014)
  dTDP-D-Fuc4NAc biosynthesis, Glc-1P => dTDP-D-Fuc4NAc (M01025)
  GDP-Man biosynthesis, Fru-6P => GDP-Man (M01000)
